Butanoate metabolism - Yersinia pseudotuberculosis PA3606
KEGG pathway ypf00650
Organism: Yersinia pseudotuberculosis PA3606 (Prokaryotes > Bacteria > Enterobacteria > Yersinia)
Derived from the reference map by orthology, which does not show that the pathway is active here.
Class: Metabolism > Carbohydrate metabolism

[GABA (gamma-Aminobutyrate) shunt (module M00027, partly present)]
Step 1: L-Glutamate => 4-Aminobutanoate. Reaction R00261. No gene is listed for this step.
Step 2: 4-Aminobutanoate <=> Succinate semialdehyde. 4-Aminobutanoate + 2-Oxoglutarate <=> Succinate semialdehyde + L-Glutamate (R01648, EC 2.6.1.19). Catalysed by 4-aminobutyrate aminotransferase: gabT (BZ19_2180).
Step 3: Succinate semialdehyde => Succinate. Succinate semialdehyde + NAD+ + H2O <=> Succinate + NADH + H+ (R00713, EC 1.2.1.16). Catalysed by succinate-semialdehyde dehydrogenase / glutarate-semialdehyde dehydrogenase: gabD (BZ19_729), BZ19_3004. Alternatively: Succinate semialdehyde + NADP+ + H2O <=> Succinate + NADPH + H+ (R00714, EC 1.2.1.16, 1.2.1.79). Catalysed by succinate-semialdehyde dehydrogenase / glutarate-semialdehyde dehydrogenase: gabD, BZ19_3004.

[Further reactions]
Acetoacetyl-CoA + Acetyl-CoA => (S)-3-Hydroxy-3-methylglutaryl-CoA. (S)-3-Hydroxy-3-methylglutaryl-CoA + CoA <=> Acetyl-CoA + H2O + Acetoacetyl-CoA (R01978, EC 2.3.3.10). Catalysed by hydroxymethylglutaryl-CoA synthase: BZ19_911.
Succinate <=> Fumarate. Quinone + Succinate <=> Hydroquinone + Fumarate (R02164, EC 1.3.5.1). Catalysed by succinate dehydrogenase flavoprotein subunit: sdhA (BZ19_531); succinate dehydrogenase iron-sulfur subunit: BZ19_532; succinate dehydrogenase cytochrome b subunit: sdhC (BZ19_529); succinate dehydrogenase membrane anchor subunit: sdhD (BZ19_530); succinate dehydrogenase flavoprotein subunit: frdA (BZ19_3884); succinate dehydrogenase iron-sulfur subunit: BZ19_3883; succinate dehydrogenase subunit C: frdC (BZ19_3882); succinate dehydrogenase subunit D: frdD (BZ19_3881).
(R)-Malate <=> Pyruvate. (R)-Malate + NAD+ <=> Pyruvate + CO2 + NADH + H+ (R00215, EC 1.1.1.83). Catalysed by tartrate dehydrogenase/decarboxylase / D-malate dehydrogenase: BZ19_1895.
Pyruvate => Acetyl-CoA. Acetyl-CoA + Formate <=> CoA + Pyruvate (R00212, EC 2.3.1.54). Catalysed by formate C-acetyltransferase: pflB (BZ19_817).
Pyruvate => (S)-2-Acetolactate. (S)-2-Acetolactate + CO2 <=> 2 Pyruvate (R00226, EC 2.2.1.6). Catalysed by acetolactate synthase I/II/III large subunit: ilvB (BZ19_1575), ilvB (BZ19_27), ilvB (BZ19_3602); acetolactate synthase I/III small subunit: ilvN (BZ19_1576), ilvN (BZ19_28); acetolactate synthase II small subunit: BZ19_3603.
Pyruvate => Acetyl-CoA. 2 Reduced ferredoxin + Acetyl-CoA + CO2 + 2 H+ <=> 2 Oxidized ferredoxin + Pyruvate + CoA (R01196, EC 1.2.7.1). Catalysed by pyruvate-ferredoxin/flavodoxin oxidoreductase: nifJ (BZ19_1610).
Butanal => Butanoyl-CoA. Butanal + CoA + NAD+ <=> Butanoyl-CoA + NADH + H+ (R01172, EC 1.2.1.10). Catalysed by acetaldehyde dehydrogenase / alcohol dehydrogenase: BZ19_1461.
Crotonoyl-CoA => Butanoyl-CoA. Butanoyl-CoA + NAD+ <=> Crotonoyl-CoA + NADH + H+ (R01171, EC 1.3.1.44). Catalysed by enoyl-[acyl-carrier protein] reductase / trans-2-enoyl-CoA reductase (NAD+): BZ19_3421.
Crotonoyl-CoA <=> (S)-3-Hydroxybutanoyl-CoA. (S)-3-Hydroxybutanoyl-CoA <=> Crotonoyl-CoA + H2O (R03026, EC 4.2.1.17). Catalysed by 3-hydroxyacyl-CoA dehydrogenase / enoyl-CoA hydratase / 3-hydroxybutyryl-CoA epimerase: fadJ (BZ19_1996); 3-hydroxyacyl-CoA dehydrogenase / enoyl-CoA hydratase / 3-hydroxybutyryl-CoA epimerase / enoyl-CoA isomerase: fadB (BZ19_3727).
(S)-3-Hydroxybutanoyl-CoA <=> Acetoacetyl-CoA. (S)-3-Hydroxybutanoyl-CoA + NAD+ <=> Acetoacetyl-CoA + NADH + H+ (R01975, EC 1.1.1.35). Catalysed by 3-hydroxyacyl-CoA dehydrogenase / enoyl-CoA hydratase / 3-hydroxybutyryl-CoA epimerase: fadJ; 3-hydroxyacyl-CoA dehydrogenase / enoyl-CoA hydratase / 3-hydroxybutyryl-CoA epimerase / enoyl-CoA isomerase: fadB.
(S)-3-Hydroxybutanoyl-CoA <=> (R)-3-Hydroxybutanoyl-CoA (R03276, EC 5.1.2.3). Catalysed by 3-hydroxyacyl-CoA dehydrogenase / enoyl-CoA hydratase / 3-hydroxybutyryl-CoA epimerase: fadJ; 3-hydroxyacyl-CoA dehydrogenase / enoyl-CoA hydratase / 3-hydroxybutyryl-CoA epimerase / enoyl-CoA isomerase: fadB.
